A KEGG organism pathway
Organism: Rhodopseudomonas boonkerdii (Prokaryotes > Bacteria > Alphaproteobacteria > Rhodopseudomonas) (part 1 of 2)
The steps and any description are KEGG's general ones. This genome's genes are matched to them by orthology.

## Reaction sequence 1
Step 1: beta-D-Glucose 6-phosphate <=> D-Glucono-1,5-lactone 6-phosphate. beta-D-Glucose 6-phosphate + NADP+ <=> D-Glucono-1,5-lactone 6-phosphate + NADPH + H+ (R02736, EC 1.1.1.363, 1.1.1.49). Catalysed by glucose-6-phosphate 1-dehydrogenase: E0H22_08125. Alternatively: beta-D-Glucose 6-phosphate + NAD+ <=> D-Glucono-1,5-lactone 6-phosphate + NADH + H+ (R10907, EC 1.1.1.363). Catalysed by glucose-6-phosphate 1-dehydrogenase: E0H22_08125.
Step 2: D-Glucono-1,5-lactone 6-phosphate <=> 6-Phospho-D-gluconate. D-Glucono-1,5-lactone 6-phosphate + H2O <=> 6-Phospho-D-gluconate (R02035, EC 3.1.1.31). Catalysed by 6-phosphogluconolactonase: pgl (E0H22_08120); 6-phosphogluconolactonase: E0H22_19940.
Step 3: 6-Phospho-D-gluconate <=> D-Ribulose 5-phosphate. 6-Phospho-D-gluconate + NADP+ <=> D-Ribulose 5-phosphate + CO2 + NADPH + H+ (R01528, EC 1.1.1.44). Catalysed by 6-phosphogluconate dehydrogenase: gnd (E0H22_08130). Alternatively: 6-Phospho-D-gluconate + NAD+ <=> D-Ribulose 5-phosphate + CO2 + NADH + H+ (R10221, EC 1.1.1.343). Catalysed by 6-phosphogluconate dehydrogenase: gnd.
Step 4: D-Ribulose 5-phosphate <=> D-Xylulose 5-phosphate (R01529, EC 5.1.3.1). Catalysed by ribulose-phosphate 3-epimerase: E0H22_10260.
Step 5: From the product of step 3: D-Ribulose 5-phosphate <=> D-Ribose 5-phosphate. D-Ribose 5-phosphate <=> D-Ribulose 5-phosphate (R01056, EC 5.3.1.6). Catalysed by ribose 5-phosphate isomerase A: rpiA (E0H22_11080).
Step 6: D-Ribose 5-phosphate + D-Xylulose 5-phosphate <=> Sedoheptulose 7-phosphate + D-Glyceraldehyde 3-phosphate. Sedoheptulose 7-phosphate + D-Glyceraldehyde 3-phosphate <=> D-Ribose 5-phosphate + D-Xylulose 5-phosphate (R01641, EC 2.2.1.1). Catalysed by transketolase: tkt (E0H22_20960).
Step 7: Sedoheptulose 7-phosphate + D-Glyceraldehyde 3-phosphate <=> D-Erythrose 4-phosphate + D-Fructose 6-phosphate (R08575, EC 2.2.1.2). Catalysed by transaldolase / glucose-6-phosphate isomerase: E0H22_08135.
Step 8: D-Erythrose 4-phosphate + D-Xylulose 5-phosphate <=> D-Fructose 6-phosphate + D-Glyceraldehyde 3-phosphate. D-Fructose 6-phosphate + D-Glyceraldehyde 3-phosphate <=> D-Erythrose 4-phosphate + D-Xylulose 5-phosphate (R01067, EC 2.2.1.1). Catalysed by transketolase: tkt.
Step 9: D-Fructose 6-phosphate <=> alpha-D-Glucose 6-phosphate. alpha-D-Glucose 6-phosphate <=> D-Fructose 6-phosphate (R13199, EC 5.3.1.9). Catalysed by transaldolase / glucose-6-phosphate isomerase: E0H22_08135.
Step 10: alpha-D-Glucose 6-phosphate <=> beta-D-Glucose 6-phosphate (R02739, EC 5.3.1.9). Catalysed by transaldolase / glucose-6-phosphate isomerase: E0H22_08135.

## Reaction sequence 2
Step 1: Nicotinate <=> 6-Hydroxynicotinate. Nicotinate + H2O + 2 Ferricytochrome <=> 6-Hydroxynicotinate + 2 Ferrocytochrome + 2 H+ (R09473, EC 1.17.2.1). Catalysed by nicotinate dehydrogenase subunit A: E0H22_02820; nicotinate dehydrogenase subunit B: E0H22_02815.
Step 2: 6-Hydroxynicotinate <=> 2,5-Dihydroxypyridine. 6-Hydroxynicotinate + NADH + Oxygen + H+ <=> 2,5-Dihydroxypyridine + NAD+ + CO2 + H2O (R08764, EC 1.14.13.114). Catalysed by 6-hydroxynicotinate 3-monooxygenase: E0H22_02830, E0H22_17990.
Step 3: 2,5-Dihydroxypyridine <=> N-Formylmaleamic acid. 2,5-Dihydroxypyridine + Oxygen <=> N-Formylmaleamic acid (R09125, EC 1.13.11.9). Catalysed by 2,5-dihydroxypyridine 5,6-dioxygenase: E0H22_02850, E0H22_16390.
Step 4: N-Formylmaleamic acid <=> Maleamate. N-Formylmaleamic acid + H2O <=> Maleamate + Formate (R09126, EC 3.5.1.106). Catalysed by N-formylmaleamate deformylase: E0H22_02835.
Step 5: Maleamate <=> Maleic acid. Maleic acid + Ammonia <=> Maleamate + H2O (R03540, EC 3.5.1.107). Catalysed by maleamate amidohydrolase: E0H22_02845.
Step 6: Maleic acid <=> Fumarate (R01087, EC 5.2.1.1). Catalysed by maleate isomerase: E0H22_02840, E0H22_07845.

## Reaction sequence 3
Step 1: Sulfate <=> Adenylyl sulfate. ATP + Sulfate <=> Diphosphate + Adenylyl sulfate (R00529, EC 2.7.7.4). Catalysed by bifunctional enzyme CysN/CysC: cysC (E0H22_23905); sulfate adenylyltransferase subunit 2: E0H22_23910.
Step 2: Adenylyl sulfate <=> 3'-Phosphoadenylyl sulfate. ATP + Adenylyl sulfate <=> ADP + 3'-Phosphoadenylyl sulfate (R00509, EC 2.7.1.25). Catalysed by bifunctional enzyme CysN/CysC: cysC.
Step 3: 3'-Phosphoadenylyl sulfate <=> Sulfite. Thioredoxin + 3'-Phosphoadenylyl sulfate <=> Thioredoxin disulfide + Sulfite + Adenosine 3',5'-bisphosphate (R02021, EC 1.8.4.8). Catalysed by phosphoadenosine phosphosulfate reductase: E0H22_23915.
Step 4: Sulfite <=> Hydrogen sulfide. Hydrogen sulfide + 3 NADP+ + 3 H2O <=> Sulfite + 3 NADPH + 3 H+ (R00858, EC 1.8.1.2). Catalysed by sulfite reductase (NADPH) flavoprotein alpha-component: E0H22_14200; sulfite reductase (NADPH) hemoprotein beta-component: E0H22_21165.

## Reaction sequence 4
Step 1: Nitrate <=> Nitrite. Nitrite + Acceptor + H2O <=> Nitrate + Reduced acceptor (R00798, EC 1.7.99.-). Catalysed by assimilatory nitrate reductase catalytic subunit: E0H22_18740.
Step 2: Nitrite <=> Ammonia. Ammonia + 2 H2O + 6 Oxidized ferredoxin <=> Nitrite + 6 Reduced ferredoxin + 6 H+ (R00790, EC 1.7.7.1). Catalysed by ferredoxin-nitrite reductase: E0H22_14205. Alternatively: Ammonia + 3 NAD+ + 2 H2O <=> Nitrite + 3 NADH + 3 H+ (R00787, EC 1.7.1.4). Catalysed by nitrite reductase [NAD(P)H] large subunit: E0H22_18745. Alternatively: Ammonia + 3 NADP+ + 2 H2O <=> Nitrite + 3 NADPH + 3 H+ (R00789, EC 1.7.1.4). Catalysed by nitrite reductase [NAD(P)H] large subunit: E0H22_18745.

## Reaction sequence 5
Step 1: Phosphoenolpyruvate + CO2 <=> Oxaloacetate. Orthophosphate + Oxaloacetate <=> H2O + Phosphoenolpyruvate + CO2 (R00345, EC 4.1.1.31). Catalysed by phosphoenolpyruvate carboxylase: E0H22_18140.
Step 2: Oxaloacetate <=> (S)-Malate. (S)-Malate + NAD+ <=> Oxaloacetate + NADH + H+ (R00342, EC 1.1.1.37). Catalysed by malate dehydrogenase: mdh (E0H22_00855).

## Reaction sequence 6
Step 1: (S)-Malate <=> Pyruvate + CO2. (S)-Malate + NADP+ <=> Pyruvate + CO2 + NADPH + H+ (R00216, EC 1.1.1.40). Catalysed by malate dehydrogenase (oxaloacetate-decarboxylating)(NADP+): E0H22_12390.
Step 2: Pyruvate <=> Phosphoenolpyruvate. ATP + Pyruvate + Orthophosphate <=> AMP + Phosphoenolpyruvate + Diphosphate (R00206, EC 2.7.9.1). Catalysed by pyruvate, orthophosphate dikinase: E0H22_06045.

## Reaction sequence 7 (genes listed for only part of it)
Step 1: CO2 + D-Ribulose 1,5-bisphosphate <=> 3-Phospho-D-glycerate. Reaction R00024. No gene is listed for this step.
Step 2: 3-Phospho-D-glycerate <=> 3-Phospho-D-glyceroyl phosphate. ATP + 3-Phospho-D-glycerate <=> ADP + 3-Phospho-D-glyceroyl phosphate (R01512, EC 2.7.2.3). Catalysed by phosphoglycerate kinase: E0H22_20970.
Step 3: 3-Phospho-D-glyceroyl phosphate <=> D-Glyceraldehyde 3-phosphate. D-Glyceraldehyde 3-phosphate + Orthophosphate + NAD+ <=> 3-Phospho-D-glyceroyl phosphate + NADH + H+ (R01061, EC 1.2.1.12). Catalysed by glyceraldehyde 3-phosphate dehydrogenase (phosphorylating): gap (E0H22_20965).
Step 4: D-Glyceraldehyde 3-phosphate <=> Glycerone phosphate (R01015, EC 5.3.1.1). Catalysed by triosephosphate isomerase (TIM): E0H22_12990.
Step 5: D-Glyceraldehyde 3-phosphate + Glycerone phosphate <=> D-Fructose 1,6-bisphosphate. D-Fructose 1,6-bisphosphate <=> Glycerone phosphate + D-Glyceraldehyde 3-phosphate (R01068, EC 4.1.2.13). Catalysed by fructose-bisphosphate aldolase, class I: E0H22_20995; fructose-bisphosphate aldolase, class II: E0H22_20980.
Step 6: D-Fructose 1,6-bisphosphate <=> D-Fructose 6-phosphate. D-Fructose 1,6-bisphosphate + H2O <=> D-Fructose 6-phosphate + Orthophosphate (R00762, EC 3.1.3.11). Catalysed by fructose-1,6-bisphosphatase I: E0H22_19800; fructose-1,6-bisphosphatase II / sedoheptulose-1,7-bisphosphatase: glpX (E0H22_13240).
Step 7: D-Fructose 6-phosphate + D-Glyceraldehyde 3-phosphate <=> D-Erythrose 4-phosphate + D-Xylulose 5-phosphate. Reaction R01067 (tkt), as in step 8 of reaction sequence 1.
Step 8: D-Erythrose 4-phosphate + Glycerone phosphate <=> Sedoheptulose 1,7-bisphosphate. Sedoheptulose 1,7-bisphosphate <=> Glycerone phosphate + D-Erythrose 4-phosphate (R01829, EC 4.1.2.13). Catalysed by fructose-bisphosphate aldolase, class I: E0H22_20995; fructose-bisphosphate aldolase, class II: E0H22_20980.
Step 9: From the product of step 7: D-Erythrose 4-phosphate + D-Fructose 6-phosphate <=> Sedoheptulose 7-phosphate + D-Glyceraldehyde 3-phosphate. Reaction R08575 (E0H22_08135), as in step 7 of reaction sequence 1.
Step 10: From the product of step 8: Sedoheptulose 1,7-bisphosphate <=> Sedoheptulose 7-phosphate. Sedoheptulose 1,7-bisphosphate + H2O <=> Sedoheptulose 7-phosphate + Orthophosphate (R01845, EC 3.1.3.11, 3.1.3.37). Catalysed by fructose-1,6-bisphosphatase II / sedoheptulose-1,7-bisphosphatase: glpX.
Step 11: Sedoheptulose 7-phosphate + D-Glyceraldehyde 3-phosphate <=> D-Ribose 5-phosphate + D-Xylulose 5-phosphate. Reaction R01641 (tkt), as in step 6 of reaction sequence 1.
Step 12: D-Ribose 5-phosphate <=> D-Ribulose 5-phosphate. Reaction R01056 (rpiA), as in step 5 of reaction sequence 1.
Step 13: From the product of step 11: D-Xylulose 5-phosphate <=> D-Ribulose 5-phosphate. Reaction R01529 (E0H22_10260), as in step 4 of reaction sequence 1.
Step 14: D-Ribulose 5-phosphate <=> D-Ribulose 1,5-bisphosphate. Reaction R01523. No gene is listed for this step.

## Reaction sequence 8 (genes listed for only part of it)
Step 1: Acetyl-CoA <=> Pyruvate. Reaction R01196 or R10866. No gene is listed for this step.
Step 2: Pyruvate <=> Phosphoenolpyruvate. Reaction R00206 (E0H22_06045), as in step 2 of reaction sequence 6.
Step 3: Phosphoenolpyruvate <=> Oxaloacetate. Reaction R00345 (E0H22_18140), as in step 1 of reaction sequence 5.
Step 4: Oxaloacetate <=> (S)-Malate. Reaction R00342 (mdh), as in step 2 of reaction sequence 5.
Step 5: (S)-Malate <=> Fumarate. (S)-Malate <=> Fumarate + H2O (R01082, EC 4.2.1.2). Catalysed by fumarate hydratase, class I: E0H22_18305; fumarate hydratase, class II: fumC (E0H22_08880), E0H22_13275.
Step 6: Fumarate <=> Succinate. Quinone + Succinate <=> Hydroquinone + Fumarate (R02164, EC 1.3.5.1). Catalysed by succinate dehydrogenase flavoprotein subunit: E0H22_00585; succinate dehydrogenase iron-sulfur subunit: E0H22_00580; succinate dehydrogenase cytochrome b subunit: sdhC (E0H22_00595); succinate dehydrogenase membrane anchor subunit: sdhD (E0H22_00590).
Step 7: Succinate <=> Succinyl-CoA. ATP + Succinate + CoA <=> ADP + Orthophosphate + Succinyl-CoA (R00405, EC 6.2.1.5). Catalysed by succinyl-CoA synthetase alpha subunit: sucD (E0H22_00865); succinyl-CoA synthetase beta subunit: E0H22_00860.
Step 8: Succinyl-CoA <=> 2-Oxoglutarate. Reaction R01197. No gene is listed for this step.
Step 9: 2-Oxoglutarate <=> Isocitrate. Isocitrate + NADP+ <=> 2-Oxoglutarate + CO2 + NADPH + H+ (R00267, EC 1.1.1.42). Catalysed by isocitrate dehydrogenase: E0H22_09940.
Step 10: Isocitrate <=> cis-Aconitate. Isocitrate <=> cis-Aconitate + H2O (R01900, EC 4.2.1.3). Catalysed by aconitate hydratase: acnA (E0H22_00805).
Step 11: cis-Aconitate <=> Citrate. Citrate <=> cis-Aconitate + H2O (R01325, EC 4.2.1.3). Catalysed by aconitate hydratase: acnA.
Step 12: Citrate <=> (3S)-Citryl-CoA. Reaction R01322. No gene is listed for this step.
Step 13: (3S)-Citryl-CoA <=> Oxaloacetate + Acetyl-CoA. Reaction R00354. No gene is listed for this step.

## Reaction sequence 9 (genes listed for only part of it)
Step 1: Glycine <=> L-Serine. 5,10-Methylenetetrahydrofolate + Glycine + H2O <=> Tetrahydrofolate + L-Serine (R00945, EC 2.1.2.1). Catalysed by glycine hydroxymethyltransferase: E0H22_12410.
Step 2: L-Serine <=> Hydroxypyruvate. L-Serine + Glyoxylate <=> Hydroxypyruvate + Glycine (R00588, EC 2.6.1.45). Catalysed by alanine-glyoxylate transaminase / serine-glyoxylate transaminase / serine-pyruvate transaminase: E0H22_00275, E0H22_09130.
Step 3: Hydroxypyruvate <=> D-Glycerate. D-Glycerate + NAD+ <=> Hydroxypyruvate + NADH + H+ (R01388, EC 1.1.1.26, 1.1.1.81). Catalysed by glyoxylate reductase: E0H22_00450; glyoxylate/hydroxypyruvate reductase: E0H22_10160, E0H22_19985.
Step 4: D-Glycerate <=> 2-Phospho-D-glycerate. D-Glycerate + ATP <=> 2-Phospho-D-glycerate + ADP (R08572, EC 2.7.1.165). Catalysed by glycerate 2-kinase: E0H22_20625.
Step 5: 2-Phospho-D-glycerate <=> Phosphoenolpyruvate. 2-Phospho-D-glycerate <=> Phosphoenolpyruvate + H2O (R00658, EC 4.2.1.11). Catalysed by enolase 1/2/3: E0H22_13055.
Step 6: Phosphoenolpyruvate <=> Oxaloacetate. Reaction R00345 (E0H22_18140), as in step 1 of reaction sequence 5.
Step 7: Oxaloacetate <=> (S)-Malate. Reaction R00342 (mdh), as in step 2 of reaction sequence 5.
Step 8: (S)-Malate <=> L-Malyl-CoA. Reaction R01256. No gene is listed for this step.
Step 9: L-Malyl-CoA <=> Glyoxylate. Reaction R00473. No gene is listed for this step.
Step 10: Glyoxylate <=> Glycine. Reaction R00588 (E0H22_00275, E0H22_09130), as in step 2 of reaction sequence 9.

## Reaction sequence 10 (genes listed for only part of it)
Step 1: Acetyl-CoA <=> Acetoacetyl-CoA. 2 Acetyl-CoA <=> CoA + Acetoacetyl-CoA (R00238, EC 2.3.1.9). Catalysed by acetyl-CoA C-acetyltransferase: E0H22_03030, E0H22_11375, E0H22_16010, E0H22_16140, E0H22_20225, E0H22_20560, E0H22_20805, E0H22_22250, E0H22_22365, E0H22_23775.
Step 2: Acetoacetyl-CoA <=> (R)-3-Hydroxybutanoyl-CoA. (R)-3-Hydroxybutanoyl-CoA + NADP+ <=> Acetoacetyl-CoA + NADPH + H+ (R01977, EC 1.1.1.36). Catalysed by acetoacetyl-CoA reductase: phbB (E0H22_22360).
Step 3: (R)-3-Hydroxybutanoyl-CoA <=> Crotonoyl-CoA. (R)-3-Hydroxybutanoyl-CoA <=> Crotonoyl-CoA + H2O (R03027, EC 4.2.1.55). Catalysed by 3-hydroxybutyryl-CoA dehydratase: E0H22_21870.
Step 4: Crotonoyl-CoA <=> (2S)-Ethylmalonyl-CoA. Reaction R09291. No gene is listed for this step.
Step 5: (2S)-Ethylmalonyl-CoA <=> (2R)-Ethylmalonyl-CoA (R09979, EC 5.1.99.1). Catalysed by methylmalonyl-CoA/ethylmalonyl-CoA epimerase: mce (E0H22_12790).
Step 6: (2R)-Ethylmalonyl-CoA <=> (2S)-Methylsuccinyl-CoA. Reaction R09292. No gene is listed for this step.
Step 7: (2S)-Methylsuccinyl-CoA <=> 2-Methylfumaryl-CoA. Reaction R09293. No gene is listed for this step.
Step 8: 2-Methylfumaryl-CoA <=> L-erythro-3-Methylmalyl-CoA. Reaction R05076. No gene is listed for this step.
Step 9: L-erythro-3-Methylmalyl-CoA <=> Propanoyl-CoA + Glyoxylate. Reaction R00934. No gene is listed for this step.
Step 10: Glyoxylate <=> L-Malyl-CoA. Reaction R00473. No gene is listed for this step.
Step 11: L-Malyl-CoA <=> (S)-Malate. Reaction R10612. No gene is listed for this step.
Step 12: From the product of step 9: Propanoyl-CoA <=> (S)-Methylmalonyl-CoA. ATP + Propanoyl-CoA + HCO3- <=> ADP + Orthophosphate + (S)-Methylmalonyl-CoA (R01859, EC 6.4.1.3). Catalysed by propionyl-CoA carboxylase alpha subunit: E0H22_11455; propionyl-CoA carboxylase beta subunit: E0H22_16555; acetyl-CoA/propionyl-CoA/long-chain acyl-CoA carboxylase, biotin carboxylase, biotin carboxyl carrier protein: E0H22_25270.
Step 13: (S)-Methylmalonyl-CoA <=> (R)-Methylmalonyl-CoA. (R)-Methylmalonyl-CoA <=> (S)-Methylmalonyl-CoA (R02765, EC 5.1.99.1). Catalysed by methylmalonyl-CoA/ethylmalonyl-CoA epimerase: mce.
Step 14: (R)-Methylmalonyl-CoA <=> Succinyl-CoA (R00833, EC 5.4.99.2). Catalysed by methylmalonyl-CoA mutase: E0H22_17895, E0H22_17910.

## Reaction sequence 11 (genes listed for only part of it)
Step 1: trans-Cinnamate <=> cis-3-(3-Carboxyethenyl)-3,5-cyclohexadiene-1,2-diol. trans-Cinnamate + Oxygen + NADH + H+ <=> cis-3-(3-Carboxyethenyl)-3,5-cyclohexadiene-1,2-diol + NAD+ (R06783, EC 1.14.12.19). Catalysed by 3-phenylpropionate/trans-cinnamate dioxygenase ferredoxin reductase component: E0H22_20125; 3-phenylpropionate/trans-cinnamate dioxygenase ferredoxin component: E0H22_14035.
Step 2: cis-3-(3-Carboxyethenyl)-3,5-cyclohexadiene-1,2-diol <=> trans-2,3-Dihydroxycinnamate. Reaction R06785. No gene is listed for this step.
Step 3: From the substrate of step 1: trans-Cinnamate => trans-3-Hydroxycinnamate. Reaction R06781. No gene is listed for this step.
Step 4: trans-3-Hydroxycinnamate <=> trans-2,3-Dihydroxycinnamate. trans-3-Hydroxycinnamate + Oxygen + NADH + H+ <=> trans-2,3-Dihydroxycinnamate + H2O + NAD+ (R06787, EC 1.14.13.127). Catalysed by 3-(3-hydroxy-phenyl)propionate hydroxylase: E0H22_04495.
Step 5: trans-2,3-Dihydroxycinnamate <=> 2-Hydroxy-6-ketononatrienedioate. trans-2,3-Dihydroxycinnamate + Oxygen <=> 2-Hydroxy-6-ketononatrienedioate (R06788, EC 1.13.11.16). Catalysed by 2,3-dihydroxyphenylpropionate 1,2-dioxygenase: E0H22_14535.
Step 6: 2-Hydroxy-6-ketononatrienedioate <=> 2-Hydroxy-2,4-pentadienoate. 2-Hydroxy-6-ketononatrienedioate + H2O <=> 2-Hydroxy-2,4-pentadienoate + Fumarate (R06789, EC 3.7.1.14). Catalysed by 2-hydroxy-6-oxonona-2,4-dienedioate hydrolase: E0H22_14525.
Step 7: 2-Hydroxy-2,4-pentadienoate <=> 4-Hydroxy-2-oxopentanoate. 2-Hydroxy-2,4-pentadienoate + H2O <=> 4-Hydroxy-2-oxopentanoate (R02601, EC 4.2.1.80). Catalysed by 2-keto-4-pentenoate hydratase: E0H22_14520.
Step 8: 4-Hydroxy-2-oxopentanoate <=> Acetaldehyde. Reaction R00750. No gene is listed for this step.
Step 9: Acetaldehyde <=> Acetyl-CoA. Reaction R00228. No gene is listed for this step.

## Reaction sequence 12 (genes listed for only part of it)
Step 1: D-Gluconic acid <=> 2-Dehydro-3-deoxy-D-gluconate. Reaction R01538. No gene is listed for this step.
Step 2: 2-Dehydro-3-deoxy-D-gluconate <=> 2-Dehydro-3-deoxy-6-phospho-D-gluconate. ATP + 2-Dehydro-3-deoxy-D-gluconate <=> ADP + 2-Dehydro-3-deoxy-6-phospho-D-gluconate (R01541, EC 2.7.1.45). Catalysed by 2-dehydro-3-deoxygluconokinase: E0H22_11365.
Step 3: 2-Dehydro-3-deoxy-6-phospho-D-gluconate <=> D-Glyceraldehyde 3-phosphate + Pyruvate (R05605, EC 4.1.2.14). Catalysed by 2-dehydro-3-deoxyphosphogluconate aldolase / (4S)-4-hydroxy-2-oxoglutarate aldolase: eda (E0H22_11370).
Step 4: D-Glyceraldehyde 3-phosphate <=> 3-Phospho-D-glyceroyl phosphate. Reaction R01061 (gap), as in step 3 of reaction sequence 7.
Step 5: 3-Phospho-D-glyceroyl phosphate <=> 3-Phospho-D-glycerate. Reaction R01512 (E0H22_20970), as in step 2 of reaction sequence 7.

## Reaction sequence 13 (genes listed for only part of it)
Step 1: Catechol <=> cis,cis-Muconate. Catechol + Oxygen <=> cis,cis-Muconate (R00817, EC 1.13.11.1). Catalysed by catechol 1,2-dioxygenase: E0H22_01970.
Step 2: cis,cis-Muconate <=> (S)-5-Oxo-2,5-dihydrofuran-2-acetate (R06989, EC 5.5.1.1). Catalysed by muconate cycloisomerase: E0H22_19190.
Step 3: (S)-5-Oxo-2,5-dihydrofuran-2-acetate <=> 2-Oxo-2,3-dihydrofuran-5-acetate. Reaction R06990. No gene is listed for this step.
Step 4: 2-Oxo-2,3-dihydrofuran-5-acetate <=> 3-Oxoadipate. 2-Oxo-2,3-dihydrofuran-5-acetate + H2O <=> 3-Oxoadipate (R02991, EC 3.1.1.24). Catalysed by 3-oxoadipate enol-lactonase: E0H22_08240, pcaD (E0H22_10325).

## Reaction sequence 14 (genes listed for only part of it)
Step 1: S,S-Dimethyl-beta-propiothetin <=> 3-(Methylthio)propanoate. Reaction R10333. No gene is listed for this step.
Step 2: 3-(Methylthio)propanoate <=> 3-(Methylthio)propanoyl-CoA. ATP + 3-(Methylthio)propanoate + CoA <=> AMP + Diphosphate + 3-(Methylthio)propanoyl-CoA (R10820, EC 6.2.1.44). Catalysed by 3-(methylthio)propionyl---CoA ligase: E0H22_13885, E0H22_21500.
Step 3: 3-(Methylthio)propanoyl-CoA <=> 3-(Methylthio)acryloyl-CoA. 3-(Methylthio)propanoyl-CoA + Acceptor <=> 3-(Methylthio)acryloyl-CoA + Reduced acceptor (R11130, EC 1.3.99.41). Catalysed by 3-(methylsulfanyl)propanoyl-CoA dehydrogenase: E0H22_03035, E0H22_19575.
Step 4: 3-(Methylthio)acryloyl-CoA <=> Methanethiol + Acetaldehyde. 3-(Methylthio)acryloyl-CoA + 2 H2O <=> Acetaldehyde + Methanethiol + CoA + CO2 (R10936, EC 4.2.1.155). Catalysed by (methylthio)acryloyl-CoA hydratase: E0H22_20670.

## Further reactions
  Acetyl-CoA <=> Malonyl-CoA. ATP + Acetyl-CoA + HCO3- <=> ADP + Orthophosphate + Malonyl-CoA (R00742, EC 6.4.1.2). Catalysed by acetyl-CoA carboxylase, biotin carboxylase subunit: accC (E0H22_15190); acetyl-CoA carboxylase carboxyl transferase subunit alpha: E0H22_04735; acetyl-CoA carboxylase carboxyl transferase subunit beta: E0H22_01850; acetyl-CoA carboxylase biotin carboxyl carrier protein: accB (E0H22_15185); acetyl-CoA/propionyl-CoA/long-chain acyl-CoA carboxylase, biotin carboxylase, biotin carboxyl carrier protein: E0H22_25270.
  3-Hydroxypropionyl-CoA <=> Propenoyl-CoA. 3-Hydroxypropionyl-CoA <=> Propenoyl-CoA + H2O (R03045, EC 4.2.1.17). Catalysed by enoyl-CoA hydratase: E0H22_09735; 3-hydroxyacyl-CoA dehydrogenase / enoyl-CoA hydratase / 3-hydroxybutyryl-CoA epimerase: E0H22_03025, E0H22_22245.
  Propenoyl-CoA <=> Propanoyl-CoA. Propanoyl-CoA + NADP+ <=> Propenoyl-CoA + NADPH + H+ (R00919, EC 1.3.1.-). Catalysed by acrylyl-CoA reductase (NADPH): E0H22_04415.
  Crotonoyl-CoA <=> (S)-3-Hydroxybutanoyl-CoA. (S)-3-Hydroxybutanoyl-CoA <=> Crotonoyl-CoA + H2O (R03026, EC 4.2.1.17). Catalysed by enoyl-CoA hydratase: E0H22_09735; 3-hydroxyacyl-CoA dehydrogenase / enoyl-CoA hydratase / 3-hydroxybutyryl-CoA epimerase: E0H22_03025, E0H22_22245.
  (S)-3-Hydroxybutanoyl-CoA <=> Acetoacetyl-CoA. (S)-3-Hydroxybutanoyl-CoA + NAD+ <=> Acetoacetyl-CoA + NADH + H+ (R01975, EC 1.1.1.35). Catalysed by 3-hydroxyacyl-CoA dehydrogenase / enoyl-CoA hydratase / 3-hydroxybutyryl-CoA epimerase: E0H22_03025, E0H22_22245; 3-hydroxyacyl-CoA dehydrogenase: E0H22_20570.
  Catechol <=> 2-Hydroxymuconate semialdehyde. Catechol + Oxygen <=> 2-Hydroxymuconate semialdehyde (R00816, EC 1.13.11.2). Catalysed by catechol 2,3-dioxygenase: E0H22_24700.
  2-Hydroxymuconate <=> gamma-Oxalocrotonate (R03966, EC 5.3.2.6). Catalysed by 4-oxalocrotonate tautomerase: E0H22_06690.
  4-Methylcatechol <=> 2-Hydroxy-5-methyl-cis,cis-muconic semialdehyde. 4-Methylcatechol + Oxygen <=> 2-Hydroxy-5-methyl-cis,cis-muconic semialdehyde (R05295, EC 1.13.11.2). Catalysed by catechol 2,3-dioxygenase: E0H22_24700.
  2-Hydroxy-5-methyl-cis,cis-muconate <=> 2-Oxo-5-methyl-cis-muconate (R05389, EC 5.3.2.6). Catalysed by 4-oxalocrotonate tautomerase: E0H22_06690.
  Oxaloacetate + Acetyl-CoA <=> Citrate. Citrate + CoA <=> Acetyl-CoA + H2O + Oxaloacetate (R00351, EC 2.3.3.1). Catalysed by citrate synthase: gltA (E0H22_12905).
  Isocitrate <=> Oxalosuccinate. Isocitrate + NADP+ <=> Oxalosuccinate + NADPH + H+ (R01899, EC 1.1.1.42). Catalysed by isocitrate dehydrogenase: E0H22_09940.
  Oxalosuccinate <=> 2-Oxoglutarate. Oxalosuccinate <=> 2-Oxoglutarate + CO2 (R00268, EC 1.1.1.42). Catalysed by isocitrate dehydrogenase: E0H22_09940.
  2-Oxoglutarate <=> L-Glutamate. L-Glutamate + NADP+ + H2O <=> 2-Oxoglutarate + Ammonia + NADPH + H+ (R00248, EC 1.4.1.13, 1.4.1.3). Catalysed by glutamate dehydrogenase (NAD(P)+): E0H22_11635; glutamate synthase (NADPH) large chain: gltB (E0H22_05715); glutamate synthase (NADPH) small chain: E0H22_05720.
  5-Aminopentanoate <=> 5-Oxopentanoate. 5-Aminopentanoate + 2-Oxoglutarate <=> 5-Oxopentanoate + L-Glutamate (R02274, EC 2.6.1.48). Catalysed by 4-aminobutyrate aminotransferase / (S)-3-amino-2-methylpropionate transaminase / 5-aminovalerate transaminase: gabT (E0H22_20025).
  5-Oxopentanoate <=> Glutarate. 5-Oxopentanoate + NAD+ + H2O <=> Glutarate + NADH + H+ (R02401, EC 1.2.1.20). Catalysed by succinate-semialdehyde dehydrogenase / glutarate-semialdehyde dehydrogenase: E0H22_00200, E0H22_19320.
  Glutaryl-CoA <=> Crotonoyl-CoA. Glutaryl-CoA + Electron-transferring flavoprotein <=> Crotonoyl-CoA + Reduced electron-transferring flavoprotein + CO2 (R02488, EC 1.3.8.6). Catalysed by glutaryl-CoA dehydrogenase: E0H22_19925.
  4-Methylbenzyl alcohol <=> p-Tolualdehyde. 4-Methylbenzyl alcohol + NAD+ <=> p-Tolualdehyde + NADH + H+ (R05282, EC 1.1.1.90). Catalysed by aryl-alcohol dehydrogenase: E0H22_04270.
  2-Methylbenzyl alcohol <=> 2-Methylbenzaldehyde. 2-Methylbenzyl alcohol + NAD+ <=> 2-Methylbenzaldehyde + NADH + H+ (R05348, EC 1.1.1.90). Catalysed by aryl-alcohol dehydrogenase: E0H22_04270.
  3-Methylbenzyl alcohol <=> 3-Methylbenzaldehyde. 3-Methylbenzyl alcohol + NAD+ <=> 3-Methylbenzaldehyde + NADH + H+ (R05347, EC 1.1.1.90). Catalysed by aryl-alcohol dehydrogenase: E0H22_04270.
  2-(1,2-Epoxy-1,2-dihydrophenyl)acetyl-CoA <=> 2-Oxepin-2(3H)-ylideneacetyl-CoA (R09837, EC 5.3.3.18). Catalysed by 2-(1,2-epoxy-1,2-dihydrophenyl)acetyl-CoA isomerase: E0H22_04855, E0H22_20205, E0H22_25110.
  3-Oxo-5,6-dehydrosuberyl-CoA <=> 5-Carboxy-2-pentenoyl-CoA. 3-Oxo-5,6-dehydrosuberyl-CoA + CoA <=> 5-Carboxy-2-pentenoyl-CoA + Acetyl-CoA (R09839, EC 2.3.1.223). Catalysed by 2-(1,2-epoxy-1,2-dihydrophenyl)acetyl-CoA isomerase: E0H22_04855, E0H22_20205, E0H22_25110.
  5-Carboxy-2-pentenoyl-CoA <=> (3S)-3-Hydroxyadipyl-CoA. 5-Carboxy-2-pentenoyl-CoA + H2O <=> (3S)-3-Hydroxyadipyl-CoA (R06942, EC 4.2.1.17). Catalysed by enoyl-CoA hydratase: E0H22_09735; 3-hydroxyacyl-CoA dehydrogenase / enoyl-CoA hydratase / 3-hydroxybutyryl-CoA epimerase: E0H22_03025, E0H22_22245.
  (3S)-3-Hydroxyadipyl-CoA <=> 3-Oxoadipyl-CoA. (3S)-3-Hydroxyadipyl-CoA + NAD+ <=> 3-Oxoadipyl-CoA + NADH + H+ (R06941, EC 1.1.1.157, 1.1.1.35). Catalysed by 3-hydroxybutyryl-CoA dehydrogenase: E0H22_08220, E0H22_23460, E0H22_25025, E0H22_25030; 3-hydroxyacyl-CoA dehydrogenase / enoyl-CoA hydratase / 3-hydroxybutyryl-CoA epimerase: E0H22_03025, E0H22_22245.
  3-Oxoadipyl-CoA <=> Succinyl-CoA. Succinyl-CoA + Acetyl-CoA <=> CoA + 3-Oxoadipyl-CoA (R00829, EC 2.3.1.174). Catalysed by 3-oxoadipyl-CoA thiolase: pcaF (E0H22_22415).
  6-Hydroxypseudooxynicotine <=> 2,6-Dihydroxypseudooxynicotine. 6-Hydroxypseudooxynicotine + Acceptor + H2O <=> 2,6-Dihydroxypseudooxynicotine + Reduced acceptor (R07514, EC 1.5.99.14). Catalysed by 6-hydroxypseudooxynicotine dehydrogenase subunit alpha: E0H22_06170.
  Acetate <=> Acetyl-CoA. ATP + Acetate + CoA <=> AMP + Diphosphate + Acetyl-CoA (R00235, EC 6.2.1.1). Catalysed by acetyl-CoA synthetase: acs (E0H22_01080), E0H22_15975, E0H22_19910, E0H22_25305.
  10-Formyltetrahydrofolate <=> 5,10-Methenyltetrahydrofolate. 5,10-Methenyltetrahydrofolate + H2O <=> 10-Formyltetrahydrofolate + H+ (R01655, EC 3.5.4.9). Catalysed by methylenetetrahydrofolate dehydrogenase (NADP+) / methenyltetrahydrofolate cyclohydrolase: folD (E0H22_02130).
  5,10-Methenyltetrahydrofolate <=> 5,10-Methylenetetrahydrofolate. 5,10-Methylenetetrahydrofolate + NADP+ <=> 5,10-Methenyltetrahydrofolate + NADPH (R01220, EC 1.5.1.5). Catalysed by methylenetetrahydrofolate dehydrogenase (NADP+) / methenyltetrahydrofolate cyclohydrolase: folD.
  5,10-Methylenetetrahydrofolate <=> 5-Methyltetrahydrofolate. 5-Methyltetrahydrofolate + NAD+ <=> 5,10-Methylenetetrahydrofolate + NADH + H+ (R07168, EC 1.5.1.54). Catalysed by methylenetetrahydrofolate reductase (NADH): metF (E0H22_21475).
  (2R)-3-Sulfolactate <=> 3-Sulfopyruvate. (2R)-3-Sulfolactate + NAD+ <=> 3-Sulfopyruvate + NADH + H+ (R07136, EC 1.1.1.37). Catalysed by malate dehydrogenase: mdh.
  L-Aspartate <=> 4-Phospho-L-aspartate. ATP + L-Aspartate <=> ADP + 4-Phospho-L-aspartate (R00480, EC 2.7.2.4). Catalysed by aspartate kinase: E0H22_04990.
  4-Phospho-L-aspartate <=> L-Aspartate 4-semialdehyde. L-Aspartate 4-semialdehyde + Orthophosphate + NADP+ <=> 4-Phospho-L-aspartate + NADPH + H+ (R02291, EC 1.2.1.11). Catalysed by aspartate-semialdehyde dehydrogenase: E0H22_00645.
  2-Hydroxy-5-carboxymethylmuconate semialdehyde <=> 5-Carboxymethyl-2-hydroxymuconate. 2-Hydroxy-5-carboxymethylmuconate semialdehyde + NAD+ + H2O <=> 5-Carboxymethyl-2-hydroxymuconate + NADH + H+ (R04418, EC 1.2.1.60). Catalysed by 5-carboxymethyl-2-hydroxymuconic-semialdehyde dehydrogenase: hpaE (E0H22_18060).
  5-Carboxymethyl-2-hydroxymuconate <=> 5-Carboxy-2-oxohept-3-enedioate (R04379, EC 5.3.3.10). Catalysed by 5-carboxymethyl-2-hydroxymuconate isomerase: E0H22_18055, E0H22_20135.
  Cyclohexane-1-carbonyl-CoA <=> Cyclohex-1-ene-1-carbonyl-CoA. Cyclohexane-1-carbonyl-CoA + Acceptor <=> Cyclohex-1-ene-1-carbonyl-CoA + Reduced acceptor (R05619, EC 1.3.-.-). Catalysed by cyclohexanecarboxyl-CoA dehydrogenase: E0H22_25315.
  2-Hydroxycyclohexane-1-carbonyl-CoA <=> 2-Oxocyclohexane-1-carbonyl-CoA. 2-Hydroxycyclohexane-1-carbonyl-CoA + NAD+ <=> 2-Oxocyclohexane-1-carbonyl-CoA + NADH + H+ (R05582, EC 1.1.1.-). Catalysed by 2-hydroxycyclohexanecarboxyl-CoA dehydrogenase: E0H22_25340.
  3-Oxopropanoate <=> Acetyl-CoA. 3-Oxopropanoate + CoA + NAD+ <=> Acetyl-CoA + CO2 + NADH + H+ (R00705, EC 1.2.1.18, 1.2.1.27). Catalysed by malonate-semialdehyde dehydrogenase (acetylating) / methylmalonate-semialdehyde dehydrogenase: E0H22_15995.
  3-Oxopropanoate <=> Acetyl-CoA. 3-Oxopropanoate + CoA + NADP+ <=> Acetyl-CoA + CO2 + NADPH + H+ (R00706, EC 1.2.1.18). Catalysed by malonate-semialdehyde dehydrogenase (acetylating) / methylmalonate-semialdehyde dehydrogenase: E0H22_15995.
  Oxaloacetate <=> Phosphoenolpyruvate. ATP + Oxaloacetate <=> ADP + Phosphoenolpyruvate + CO2 (R00341, EC 4.1.1.49). Catalysed by phosphoenolpyruvate carboxykinase (ATP): E0H22_23120.
  Benzyl alcohol <=> Benzaldehyde. Benzyl alcohol + NAD+ <=> Benzaldehyde + NADH + H+ (R01763, EC 1.1.1.90). Catalysed by aryl-alcohol dehydrogenase: E0H22_04270.
  (Z)-But-2-ene-1,2,3-tricarboxylate <=> (2S,3R)-3-Hydroxybutane-1,2,3-tricarboxylate. (2S,3R)-3-Hydroxybutane-1,2,3-tricarboxylate <=> (Z)-But-2-ene-1,2,3-tricarboxylate + H2O (R04425, EC 4.2.1.99). Catalysed by aconitate hydratase A / 2-methylisocitrate dehydratase: acnA.
  Acetaldehyde <=> Acetate. Acetaldehyde + NAD+ + H2O <=> Acetate + NADH + H+ (R00710, EC 1.2.1.3). Catalysed by aldehyde dehydrogenase (NAD+): E0H22_07855, E0H22_09575.
  Acetate <=> Acetyl-CoA. ATP + Acetate + CoA <=> ADP + Acetyl-CoA + Orthophosphate (R00229, EC 6.2.1.13). Catalysed by acetate---CoA ligase (ADP-forming): E0H22_04865.
  Glycolate <=> Glyoxylate. Glycolate + NADP+ <=> Glyoxylate + NADPH + H+ (R00465, EC 1.1.1.79). Catalysed by glyoxylate/hydroxypyruvate reductase: E0H22_10160, E0H22_19985.
  Glycolate <=> Glyoxylate. Glycolate + Oxygen <=> Glyoxylate + Hydrogen peroxide (R00475, EC 1.1.3.15). Catalysed by glycolate dehydrogenase FAD-linked subunit: E0H22_06390; glycolate dehydrogenase FAD-binding subunit: E0H22_06395; glycolate dehydrogenase iron-sulfur subunit: glcF (E0H22_06400).
  Glycolate <=> Glyoxylate. Glycolate + Acceptor <=> Glyoxylate + Reduced acceptor (R00476, EC 1.1.99.14). Catalysed by glycolate dehydrogenase FAD-linked subunit: E0H22_06390; glycolate dehydrogenase FAD-binding subunit: E0H22_06395; glycolate dehydrogenase iron-sulfur subunit: glcF.
  Glycolate <=> Glyoxylate. Glycolate + NAD+ <=> Glyoxylate + NADH + H+ (R00717, EC 1.1.1.26). Catalysed by glyoxylate reductase: E0H22_00450.
  Succinate + 2-Hydroxy-2,4-pentadienoate <=> 2-Hydroxy-6-oxonona-2,4-diene-1,9-dioate. 2-Hydroxy-2,4-pentadienoate + Succinate <=> 2-Hydroxy-6-oxonona-2,4-diene-1,9-dioate + H2O (R02603, EC 3.7.1.14). Catalysed by 2-hydroxy-6-oxonona-2,4-dienedioate hydrolase: E0H22_14525.
  Fumarate + Acetoacetate <=> 4-Fumarylacetoacetate. Acetoacetate + Fumarate <=> 4-Fumarylacetoacetate + H2O (R01364, EC 3.7.1.2). Catalysed by fumarylacetoacetase: fahA (E0H22_04475).
  (S)-Malate <=> Glyoxylate. (S)-Malate + CoA <=> Acetyl-CoA + H2O + Glyoxylate (R00472, EC 2.3.3.9). Catalysed by malate synthase: E0H22_21195.
  Pyruvate <=> Phosphoenolpyruvate. ATP + Pyruvate <=> ADP + Phosphoenolpyruvate (R00200, EC 2.7.1.40). Catalysed by pyruvate kinase: pyk (E0H22_21825).
  Pyruvate <=> Acetyl-CoA. Pyruvate + CoA + NAD+ <=> Acetyl-CoA + CO2 + NADH + H+ (R00209, EC 1.2.1.104). Catalysed by pyruvate dehydrogenase E1 component subunit alpha: pdhA (E0H22_13095), pdhA (E0H22_24255); pyruvate dehydrogenase E1 component subunit beta: E0H22_13100; pyruvate dehydrogenase E1 component: E0H22_18640; dihydrolipoyl dehydrogenase: E0H22_00920, lpdA (E0H22_13115); pyruvate dehydrogenase E2 component (dihydrolipoyllysine-residue acetyltransferase): E0H22_13110.
  Pyruvate + Succinate semialdehyde <=> 2,4-Dihydroxyhept-2-enedioate. Succinate semialdehyde + Pyruvate <=> 2,4-Dihydroxyhept-2-enedioate (R01647, EC 4.1.2.52). Catalysed by 4-hydroxy-2-oxoheptanedioate aldolase: E0H22_18020.
  Succinate semialdehyde <=> Succinate. Succinate semialdehyde + NAD+ + H2O <=> Succinate + NADH + H+ (R00713, EC 1.2.1.16). Catalysed by succinate-semialdehyde dehydrogenase / glutarate-semialdehyde dehydrogenase: E0H22_00200, E0H22_19320.
  Succinate semialdehyde <=> Succinate. Succinate semialdehyde + NADP+ + H2O <=> Succinate + NADPH + H+ (R00714, EC 1.2.1.16, 1.2.1.79). Catalysed by succinate-semialdehyde dehydrogenase / glutarate-semialdehyde dehydrogenase: E0H22_00200, E0H22_19320.
  (S)-3-Hydroxybutanoyl-CoA <=> Acetoacetyl-CoA. (S)-3-Hydroxybutanoyl-CoA + NADP+ <=> Acetoacetyl-CoA + NADPH + H+ (R01976, EC 1.1.1.157). Catalysed by 3-hydroxybutyryl-CoA dehydrogenase: E0H22_08220, E0H22_23460, E0H22_25025, E0H22_25030.
  4-Methylcatechol <=> 3-Methyl-cis,cis-hexadienedioate. 4-Methylcatechol + Oxygen <=> 3-Methyl-cis,cis-hexadienedioate (R05299, EC 1.13.11.1). Catalysed by catechol 1,2-dioxygenase: E0H22_01970.
  3-Methyl-cis,cis-hexadienedioate <=> 3-Methylmuconolactone (R09229, EC 5.5.1.1). Catalysed by muconate cycloisomerase: E0H22_19190.
  L-Glutamate <=> L-Glutamine. 2 L-Glutamate + NADP+ <=> L-Glutamine + 2-Oxoglutarate + NADPH + H+ (R00114, EC 1.4.1.13). Catalysed by glutamate synthase (NADPH) large chain: gltB; glutamate synthase (NADPH) small chain: E0H22_05720.
  L-Glutamate <=> 2-Oxoglutarate. L-Glutamate + NAD+ + H2O <=> 2-Oxoglutarate + Ammonia + NADH + H+ (R00243, EC 1.4.1.3). Catalysed by glutamate dehydrogenase (NAD(P)+): E0H22_11635.
  2-Oxoglutarate <=> Succinyl-CoA. 2-Oxoglutarate + CoA + NAD+ <=> Succinyl-CoA + CO2 + NADH + H+ (R08549, EC 1.2.1.105). Catalysed by 2-oxoglutarate dehydrogenase E1 component: E0H22_00905; dihydrolipoyl dehydrogenase: E0H22_00920, lpdA; 2-oxoglutarate dehydrogenase E2 component (dihydrolipoamide succinyltransferase): odhB (E0H22_00910).
  4-Aminobutanoate <=> Succinate semialdehyde. 4-Aminobutanoate + 2-Oxoglutarate <=> Succinate semialdehyde + L-Glutamate (R01648, EC 2.6.1.19). Catalysed by 4-aminobutyrate aminotransferase / (S)-3-amino-2-methylpropionate transaminase / 5-aminovalerate transaminase: gabT.

This pathway is Microbial metabolism in diverse environments - Rhodopseudomonas boonkerdii.
KEGG pathway rbk01120
Class: Pathway map
